UDP-N-acetylmuramoyl-pentapeptide biosynthesis I (meso-diaminopimelate containing) in an organism or community that the file does not name
Subsystem of Model Exported from COBRA Toolbox (sybirg/S12_gem), a genome-scale metabolic model of an organism or community that the file does not name. It holds 8 reactions and 8 genes.

1. glutamate racemase
   L-glutamate <=> D-glutamate  (unknownCompartment1)
   Genes: RPPX_RS05475

2. UDP-N-acetylmuramoylalanine--D-glutamate ligase;UDP-N-acetylmuramoyl-L-alaninemdashD-glutamate ligase
   ATP + UDP-N-acetyl-alpha-D-muramoyl-L-alanine + D-glutamate => ADP + H+ + phosphate + UDP-N-acetyl-alpha-D-muramoyl-L-alanyl-D-glutamate  (unknownCompartment1)
   Genes: RPPX_RS14385

3. UDP-N-acetylmuramoyl-L-alanyl-D-glutamatemdash2,6-diaminopimelate ligase;UDP-N-acetylmuramoyl-L-alanyl-D-glutamate--2,6-diaminopimelate ligase
   ATP + meso-diaminopimelate + UDP-N-acetyl-alpha-D-muramoyl-L-alanyl-D-glutamate => ADP + H+ + phosphate + UDP-N-acetyl-alpha-D-muramoyl-L-alanyl-gamma-D-glutamyl-meso-2,6-diaminopimelate  (unknownCompartment1)
   Genes: RPPX_RS14370

4. D-alanyl-D-alanine-adding enzyme;UDP-N-acetylmuramoyl-tripeptide--D-alanyl-D-alanine ligase
   ATP + D-alanyl-D-alanine + UDP-N-acetyl-alpha-D-muramoyl-L-alanyl-gamma-D-glutamyl-meso-2,6-diaminopimelate => ADP + UDP-N-acetyl-alpha-D-muramoyl-L-alanyl-gamma-D-glutamyl-meso-2,6-diaminopimeloyl-D-alanyl-D-alanine + H+ + phosphate  (unknownCompartment1)
   Genes: RPPX_RS14375

5. D-alanine-D-alanine ligase;D-alaninemdashD-alanine ligase;D-alanine--D-alanine ligase;D-alanine:D-alanine ligase
   ATP + 2 D-alanine => ADP + D-alanyl-D-alanine + H+ + phosphate  (unknownCompartment1)
   Genes: RPPX_RS14405

6. UDP-N-acetylglucosamine 1-carboxyvinyltransferase;UDP-N-acetylglucosamine enolpyruvyl transferase
   phosphoenolpyruvate + UDP-N-acetyl-alpha-D-glucosamine => phosphate + UDP-N-acetyl-alpha-D-glucosamine-enolpyruvate  (unknownCompartment1)
   Genes: RPPX_RS04295

7. UDP-N-acetylenolpyruvylglucosamine reductase;UDP-N-acetylenolpyruvoylglucosamine reductase
   NADPH + H+ + UDP-N-acetyl-alpha-D-glucosamine-enolpyruvate => NADP+ + UDP-N-acetyl-alpha-D-muramate  (unknownCompartment1)
   Genes: RPPX_RS16990

8. UDP-N-acetylmuramatemdashL-alanine ligase;UDP-N-acetylmuramate--L-alanine ligase;UDP-N-acetylmuramoyl--L-alanine ligase
   ATP + L-alanine + UDP-N-acetyl-alpha-D-muramate => ADP + UDP-N-acetyl-alpha-D-muramoyl-L-alanine + H+ + phosphate  (unknownCompartment1)
   Genes: RPPX_RS14400